Organism: Mus musculus
Category: Metabolic
Propagated by homology from PW038496

Description:
A triglyceride (TG, triacylglycerol, TAG, or triacylglyceride) is an ester derived from glycerol and three fatty acids. Triglycerides are the main constituents of body fat in humans and other animals, as well as vegetable fat. They are also present in the blood to enable the bidirectional transference of adipose fat and blood glucose from the liver, and are a major component of human skin oils. (Wikipedia) De novo biosynthesis of triglycerides is also known as the phosphatidic acid pathway, and it is mainly associated with the liver and adipose tissue. All membrane-localized enzymes are coloured dark green in the image. First, dihydroxyacetone phosphate (or glycerone phosphate) from glycolysis is used by the cytosolic enzyme glycerol-3-phosphate dehydrogenase [NAD(+)] to synthesize sn-glycerol 3-phosphate. Second, the mitochondrial outer membrane enzyme glycerol-3-phosphate acyltransferase esterifies an acyl-group to the sn-1 position of sn-glycerol 3-phosphate to form 1-acyl-sn-glycerol 3-phosphate (lysophosphatidic acid or LPA). The next three steps are localized to the endoplasmic reticulum membrane. The enzyme 1-acyl-sn-glycerol-3-phosphate acyltransferase converts LPA into phosphatidic acid (1,2-diacyl-sn-glycerol 3-phosphate) by esterifying an acyl-group to the sn-2 position of the glycerol backbone. Next, magnesium-dependent phosphatidate phosphatase catalyzes the conversion of phosphatidic acid into diacylglycerol. Last, the enzyme diacylglycerol O-acyltransferase synthesizes triacylglycerol from diacylglycerol and a fatty acyl-CoA.

Proteins:
Glycerol-3-phosphate dehydrogenase [NAD(+)], cytoplasmic (Gpd1, P13707)

Metabolites:
Coenzyme A; DG(8:0/i-14:0/0:0); Dihydroxyacetone phosphate; Glycerol 3-phosphate; Hydrogen Ion; Isotetradecanoyl-CoA; Isotridecanoyl-CoA; LysoPA(8:0/0:0); NAD; NADH; Octanoyl-CoA; PA(8:0/i-14:0); Phosphate; TG(8:0/i-14:0/i-13:0); Water

Reactions among these elements:
1. Dihydroxyacetone phosphate + NADH => Glycerol 3-phosphate + NAD; enzyme: Glycerol-3-phosphate dehydrogenase [NAD(+)], cytoplasmic (Gpd1)
2. Octanoyl-CoA + Glycerol 3-phosphate => Coenzyme A + LysoPA(8:0/0:0); enzyme: Glycerol-3-phosphate acyltransferase (Gpam)
3. LysoPA(8:0/0:0) + Isotetradecanoyl-CoA => Coenzyme A + PA(8:0/i-14:0); enzyme: 1-Acyl-sn-glycerol-3-phosphate acyltransferase (Agpat2)
4. PA(8:0/i-14:0) + Water => DG(8:0/i-14:0/0:0) + Phosphate; enzyme: Phosphatidate phosphatase (Lpin1)
5. DG(8:0/i-14:0/0:0) + Isotridecanoyl-CoA => TG(8:0/i-14:0/i-13:0) + Coenzyme A; enzyme: Diacylglycerol O-acyltransferase

Pathway: De Novo Triacylglycerol Biosynthesis TG(8:0/i-14:0/i-13:0) (PW147606)